Galactose metabolism in Helicobacter pylori NAK7
Subsystem of AGORA2 Helicobacter pylori NAK7, a genome-scale metabolic model of Helicobacter pylori NAK7, version 2.01. It holds 4 reactions and 9 genes.
Reactions are grouped by the subsystem they have in other AGORA2 strains.

reaction | equation | compartment | EC | gene rule | PMID
2-dehydro-3-deoxy-6-phosphogalactonate aldolase | 2-Dehydro-3-deoxy-D-galactonate 6-phosphate <=> Glyceraldehyde 3-phosphate + Pyruvate | cytoplasm | 4.1.2.21 | H047_RS0101725 or WP_024111959.1 or H047_RS0104035 or WP_024112319.1 | -
UTP-Glucose-1-Phosphate Uridylyltransferase | D-Glucose 1-phosphate + H+ + UTP <=> Diphosphate + UDPglucose | cytoplasm | 2.7.7.9 | H047_RS0104600 or WP_000591504.1 | -
UDPglucose 4-Epimerase | UDPglucose <=> UDP-D-galactose(2-) | cytoplasm | 5.1.3.2 | H047_RS0105980 or WP_024112595.1 | -
1,4-Lactone hydroxyacylhydrolase | 1,4-Lactone + H2O <=> 4-Hydroxyacid + H+ | cytoplasm | - | WP_024111973.1 | -

Genes: H047_RS0101725, WP_024111959.1, H047_RS0104035, WP_024112319.1, H047_RS0104600, WP_000591504.1, WP_024111973.1, H047_RS0105980, WP_024112595.1